Glutathione metabolism in an organism or community that the file does not name
Subsystem of Skeletal Muscle ['T3(81400)'] (ACabbia/tissueModels-distance), a genome-scale metabolic model of an organism or community that the file does not name. It holds 6 reactions and 10 genes.
The model file names no subsystems; reactions are grouped by the subsystem or pathway that their identifiers have in BiGG, VMH, KEGG or MetaCyc, so a group may be only a fragment of its pathway.

1. glutathione peroxidase (GTHP)
   2 glutathionate(1-) + hydrogen peroxide → glutathione disulfide(2-) + 2 H2O  (cytoplasm)
   Genes: HGNC:4553 or HGNC:4554 or HGNC:4556 or HGNC:9352 or HGNC:9353

2. glutathione peroxidase (e) (GTHPe), EC 1.11.1.9
   2 glutathionate(1-) + hydrogen peroxide → glutathione disulfide(2-) + 2 H2O  (extracellular space)
   Genes: HGNC:4553 or HGNC:4554 or HGNC:4555 or HGNC:4558 or HGNC:4559

3. (5-L-Glutamyl)-L-amino-acid 5-glutamyltransferase (cyclizing) Glutathione metabolism EC:2.3.2.4 (r0568)
   L-gamma-glutamyl-L-cysteinate(1-) → 5-oxoprolinate + L-cysteine  (cytoplasm)
   Genes: HGNC:21705

4. gamma-glutamylcyclotransferase (GGLUCT)
   L-gamma-glutamyl-L-alanine [extracellular space] → 5-oxoprolinate [cytoplasm] + L-alanine [cytoplasm]
   Genes: HGNC:21705

5. Glutathione transport into mitochondria (GTHRDt)
   ATP(4-) [cytoplasm] + glutathionate(1-) [cytoplasm] + H2O [cytoplasm] → ADP(3-) [cytoplasm] + glutathionate(1-) [mitochondrion] + H+ [cytoplasm] + phosphate [cytoplasm]

6. glutathione peroxidase, mitochondria (GTHPm), EC 1.11.1.9
   2 glutathionate(1-) + hydrogen peroxide → glutathione disulfide(2-) + 2 H2O  (mitochondrion)
   Genes: HGNC:4553 or HGNC:4556 or HGNC:9354

Genes: HGNC:4553, HGNC:4554, HGNC:4556, HGNC:9352, HGNC:9353, HGNC:4555, HGNC:4558, HGNC:4559, HGNC:9354, HGNC:21705